A KEGG organism pathway
Organism: Sphingobium sp. RSMS (Prokaryotes > Bacteria > Alphaproteobacteria > Sphingobium)
The steps and any description are KEGG's general ones. This genome's genes are matched to them by orthology.
Only part of this genome's gene assignments is listed here.

Reaction sequence 1:
1. Acetyl-[acyl-carrier protein] + Malonyl-[acyl-carrier protein] => Acetoacetyl-[acp]. Acetyl-[acyl-carrier protein] + Malonyl-[acyl-carrier protein] <=> Acetoacetyl-[acp] + CO2 + Acyl-carrier protein (R04355, EC 2.3.1.179). Catalysed by 3-oxoacyl-[acyl-carrier-protein] synthase II: fabF (EGM87_02390).
2. Acetoacetyl-[acp] <=> (3R)-3-Hydroxybutanoyl-[acyl-carrier protein]. (3R)-3-Hydroxybutanoyl-[acyl-carrier protein] + NADP+ <=> Acetoacetyl-[acp] + NADPH + H+ (R04533, EC 1.1.1.100). Catalysed by 3-oxoacyl-[acyl-carrier protein] reductase: fabG (EGM87_02380), EGM87_04105, EGM87_05295, EGM87_05450, EGM87_18675, EGM87_20275.
3. (3R)-3-Hydroxybutanoyl-[acyl-carrier protein] <=> But-2-enoyl-[acyl-carrier protein]. (3R)-3-Hydroxybutanoyl-[acyl-carrier protein] <=> But-2-enoyl-[acyl-carrier protein] + H2O (R04428, EC 4.2.1.59). Catalysed by 3-hydroxyacyl-[acyl-carrier-protein] dehydratase: fabZ (EGM87_01505).
4. But-2-enoyl-[acyl-carrier protein] <=> Butyryl-[acp]. Butyryl-[acp] + NAD+ <=> But-2-enoyl-[acyl-carrier protein] + NADH + H+ (R04429, EC 1.3.1.9). Catalysed by enoyl-[acyl-carrier protein] reductase I: fabI (EGM87_15635); enoyl-[acyl-carrier protein] reductase II: EGM87_10195. Alternatively: Butyryl-[acp] + NADP+ <=> But-2-enoyl-[acyl-carrier protein] + NADPH + H+ (R04430, EC 1.3.1.10). Catalysed by enoyl-[acyl-carrier protein] reductase I: fabI.
5. Butyryl-[acp] + Malonyl-[acyl-carrier protein] => 3-Oxohexanoyl-[acp]. Butyryl-[acp] + Malonyl-[acyl-carrier protein] <=> 3-Oxohexanoyl-[acp] + CO2 + Acyl-carrier protein (R04952, EC 2.3.1.179). Catalysed by 3-oxoacyl-[acyl-carrier-protein] synthase II: fabF.
6. 3-Oxohexanoyl-[acp] <=> (3R)-3-Hydroxyhexanoyl-[acyl-carrier protein]. (3R)-3-Hydroxyhexanoyl-[acyl-carrier protein] + NADP+ <=> 3-Oxohexanoyl-[acp] + NADPH + H+ (R04953, EC 1.1.1.100). Catalysed by 3-oxoacyl-[acyl-carrier protein] reductase: fabG, EGM87_04105, EGM87_05295, EGM87_05450, EGM87_18675, EGM87_20275.
7. (3R)-3-Hydroxyhexanoyl-[acyl-carrier protein] <=> trans-Hex-2-enoyl-[acp]. (3R)-3-Hydroxyhexanoyl-[acyl-carrier protein] <=> trans-Hex-2-enoyl-[acp] + H2O (R04954, EC 4.2.1.59). Catalysed by 3-hydroxyacyl-[acyl-carrier-protein] dehydratase: fabZ.
8. trans-Hex-2-enoyl-[acp] <=> Hexanoyl-[acp]. Hexanoyl-[acp] + NAD+ <=> trans-Hex-2-enoyl-[acp] + NADH + H+ (R04955, EC 1.3.1.9). Catalysed by enoyl-[acyl-carrier protein] reductase I: fabI; enoyl-[acyl-carrier protein] reductase II: EGM87_10195. Alternatively: Hexanoyl-[acp] + NADP+ <=> trans-Hex-2-enoyl-[acp] + NADPH + H+ (R04956, EC 1.3.1.10). Catalysed by enoyl-[acyl-carrier protein] reductase I: fabI.
9. Hexanoyl-[acp] + Malonyl-[acyl-carrier protein] => 3-Oxooctanoyl-[acp]. Hexanoyl-[acp] + Malonyl-[acyl-carrier protein] <=> 3-Oxooctanoyl-[acp] + CO2 + Acyl-carrier protein (R04957, EC 2.3.1.179). Catalysed by 3-oxoacyl-[acyl-carrier-protein] synthase II: fabF.
10. 3-Oxooctanoyl-[acp] <=> (3R)-3-Hydroxyoctanoyl-[acyl-carrier protein]. (3R)-3-Hydroxyoctanoyl-[acyl-carrier protein] + NADP+ <=> 3-Oxooctanoyl-[acp] + NADPH + H+ (R04536, EC 1.1.1.100). Catalysed by 3-oxoacyl-[acyl-carrier protein] reductase: fabG, EGM87_04105, EGM87_05295, EGM87_05450, EGM87_18675, EGM87_20275.
11. (3R)-3-Hydroxyoctanoyl-[acyl-carrier protein] <=> trans-Oct-2-enoyl-[acp]. (3R)-3-Hydroxyoctanoyl-[acyl-carrier protein] <=> trans-Oct-2-enoyl-[acp] + H2O (R04537, EC 4.2.1.59). Catalysed by 3-hydroxyacyl-[acyl-carrier-protein] dehydratase: fabZ.
12. trans-Oct-2-enoyl-[acp] <=> Octanoyl-[acp]. Octanoyl-[acp] + NAD+ <=> trans-Oct-2-enoyl-[acp] + NADH + H+ (R04958, EC 1.3.1.9). Catalysed by enoyl-[acyl-carrier protein] reductase I: fabI; enoyl-[acyl-carrier protein] reductase II: EGM87_10195. Alternatively: Octanoyl-[acp] + NADP+ <=> trans-Oct-2-enoyl-[acp] + NADPH + H+ (R04959, EC 1.3.1.10). Catalysed by enoyl-[acyl-carrier protein] reductase I: fabI.
13. Octanoyl-[acp] + Malonyl-[acyl-carrier protein] => 3-Oxodecanoyl-[acp]. Octanoyl-[acp] + Malonyl-[acyl-carrier protein] <=> 3-Oxodecanoyl-[acp] + CO2 + Acyl-carrier protein (R04960, EC 2.3.1.179). Catalysed by 3-oxoacyl-[acyl-carrier-protein] synthase II: fabF.
14. 3-Oxodecanoyl-[acp] <=> (3R)-3-Hydroxydecanoyl-[acyl-carrier protein]. (3R)-3-Hydroxydecanoyl-[acyl-carrier protein] + NADP+ <=> 3-Oxodecanoyl-[acp] + NADPH (R04534, EC 1.1.1.100). Catalysed by 3-oxoacyl-[acyl-carrier protein] reductase: fabG, EGM87_04105, EGM87_05295, EGM87_05450, EGM87_18675, EGM87_20275.
15. (3R)-3-Hydroxydecanoyl-[acyl-carrier protein] <=> trans-Dec-2-enoyl-[acp]. (3R)-3-Hydroxydecanoyl-[acyl-carrier protein] <=> trans-Dec-2-enoyl-[acp] + H2O (R04535, EC 4.2.1.59). Catalysed by 3-hydroxyacyl-[acyl-carrier-protein] dehydratase: fabZ.
16. trans-Dec-2-enoyl-[acp] <=> Decanoyl-[acp]. Decanoyl-[acp] + NAD+ <=> trans-Dec-2-enoyl-[acp] + NADH + H+ (R04961, EC 1.3.1.9). Catalysed by enoyl-[acyl-carrier protein] reductase I: fabI; enoyl-[acyl-carrier protein] reductase II: EGM87_10195. Alternatively: Decanoyl-[acp] + NADP+ <=> trans-Dec-2-enoyl-[acp] + NADPH + H+ (R04962, EC 1.3.1.10). Catalysed by enoyl-[acyl-carrier protein] reductase I: fabI.
17. Decanoyl-[acp] + Malonyl-[acyl-carrier protein] => 3-Oxododecanoyl-[acp]. Decanoyl-[acp] + Malonyl-[acyl-carrier protein] <=> 3-Oxododecanoyl-[acp] + CO2 + Acyl-carrier protein (R04963, EC 2.3.1.179). Catalysed by 3-oxoacyl-[acyl-carrier-protein] synthase II: fabF.
18. 3-Oxododecanoyl-[acp] <=> (3R)-3-Hydroxydodecanoyl-[acyl-carrier protein]. (3R)-3-Hydroxydodecanoyl-[acyl-carrier protein] + NADP+ <=> 3-Oxododecanoyl-[acp] + NADPH + H+ (R04964, EC 1.1.1.100). Catalysed by 3-oxoacyl-[acyl-carrier protein] reductase: fabG, EGM87_04105, EGM87_05295, EGM87_05450, EGM87_18675, EGM87_20275.
19. (3R)-3-Hydroxydodecanoyl-[acyl-carrier protein] <=> trans-Dodec-2-enoyl-[acp]. (3R)-3-Hydroxydodecanoyl-[acyl-carrier protein] <=> trans-Dodec-2-enoyl-[acp] + H2O (R04965, EC 4.2.1.59). Catalysed by 3-hydroxyacyl-[acyl-carrier-protein] dehydratase: fabZ.
20. trans-Dodec-2-enoyl-[acp] <=> Dodecanoyl-[acyl-carrier protein]. Dodecanoyl-[acyl-carrier protein] + NAD+ <=> trans-Dodec-2-enoyl-[acp] + NADH + H+ (R04724, EC 1.3.1.9). Catalysed by enoyl-[acyl-carrier protein] reductase I: fabI; enoyl-[acyl-carrier protein] reductase II: EGM87_10195. Alternatively: Dodecanoyl-[acyl-carrier protein] + NADP+ <=> trans-Dodec-2-enoyl-[acp] + NADPH + H+ (R04725, EC 1.3.1.10). Catalysed by enoyl-[acyl-carrier protein] reductase I: fabI.
21. Dodecanoyl-[acyl-carrier protein] + Malonyl-[acyl-carrier protein] => 3-Oxotetradecanoyl-[acp]. Dodecanoyl-[acyl-carrier protein] + Malonyl-[acyl-carrier protein] <=> 3-Oxotetradecanoyl-[acp] + CO2 + Acyl-carrier protein (R04726, EC 2.3.1.179). Catalysed by 3-oxoacyl-[acyl-carrier-protein] synthase II: fabF.
22. 3-Oxotetradecanoyl-[acp] <=> (3R)-3-Hydroxytetradecanoyl-[acyl-carrier protein]. (3R)-3-Hydroxytetradecanoyl-[acyl-carrier protein] + NADP+ <=> 3-Oxotetradecanoyl-[acp] + NADPH + H+ (R04566, EC 1.1.1.100). Catalysed by 3-oxoacyl-[acyl-carrier protein] reductase: fabG, EGM87_04105, EGM87_05295, EGM87_05450, EGM87_18675, EGM87_20275.
23. (3R)-3-Hydroxytetradecanoyl-[acyl-carrier protein] <=> trans-Tetradec-2-enoyl-[acp]. (3R)-3-Hydroxytetradecanoyl-[acyl-carrier protein] <=> trans-Tetradec-2-enoyl-[acp] + H2O (R04568, EC 4.2.1.59). Catalysed by 3-hydroxyacyl-[acyl-carrier-protein] dehydratase: fabZ.
24. trans-Tetradec-2-enoyl-[acp] <=> Tetradecanoyl-[acp]. Tetradecanoyl-[acp] + NAD+ <=> trans-Tetradec-2-enoyl-[acp] + NADH + H+ (R04966, EC 1.3.1.9). Catalysed by enoyl-[acyl-carrier protein] reductase I: fabI; enoyl-[acyl-carrier protein] reductase II: EGM87_10195. Alternatively: Tetradecanoyl-[acp] + NADP+ <=> trans-Tetradec-2-enoyl-[acp] + NADPH + H+ (R04967, EC 1.3.1.10). Catalysed by enoyl-[acyl-carrier protein] reductase I: fabI.
25. Tetradecanoyl-[acp] + Malonyl-[acyl-carrier protein] => 3-Oxohexadecanoyl-[acp]. Tetradecanoyl-[acp] + Malonyl-[acyl-carrier protein] <=> 3-Oxohexadecanoyl-[acp] + CO2 + Acyl-carrier protein (R04968, EC 2.3.1.179). Catalysed by 3-oxoacyl-[acyl-carrier-protein] synthase II: fabF.
26. 3-Oxohexadecanoyl-[acp] <=> (3R)-3-Hydroxypalmitoyl-[acyl-carrier protein]. (3R)-3-Hydroxypalmitoyl-[acyl-carrier protein] + NADP+ <=> 3-Oxohexadecanoyl-[acp] + NADPH + H+ (R04543, EC 1.1.1.100). Catalysed by 3-oxoacyl-[acyl-carrier protein] reductase: fabG, EGM87_04105, EGM87_05295, EGM87_05450, EGM87_18675, EGM87_20275.
27. (3R)-3-Hydroxypalmitoyl-[acyl-carrier protein] <=> trans-Hexadec-2-enoyl-[acp]. (3R)-3-Hydroxypalmitoyl-[acyl-carrier protein] <=> trans-Hexadec-2-enoyl-[acp] + H2O (R04544, EC 4.2.1.59). Catalysed by 3-hydroxyacyl-[acyl-carrier-protein] dehydratase: fabZ.
28. trans-Hexadec-2-enoyl-[acp] <=> Hexadecanoyl-[acp]. Hexadecanoyl-[acp] + NAD+ <=> trans-Hexadec-2-enoyl-[acp] + NADH + H+ (R04969, EC 1.3.1.9). Catalysed by enoyl-[acyl-carrier protein] reductase I: fabI; enoyl-[acyl-carrier protein] reductase II: EGM87_10195. Alternatively: Hexadecanoyl-[acp] + NADP+ <=> trans-Hexadec-2-enoyl-[acp] + NADPH + H+ (R04970, EC 1.3.1.10). Catalysed by enoyl-[acyl-carrier protein] reductase I: fabI.

Reaction sequence 2 (genes listed for only part of it):
1. Acetyl-CoA <=> Malonyl-CoA. ATP + Acetyl-CoA + HCO3- <=> ADP + Orthophosphate + Malonyl-CoA (R00742, EC 6.4.1.2). Catalysed by acetyl-CoA carboxylase, biotin carboxylase subunit: accC (EGM87_16660); acetyl-CoA carboxylase carboxyl transferase subunit beta: accD (EGM87_04415); acetyl-CoA carboxylase biotin carboxyl carrier protein: accB (EGM87_16665).
2. Malonyl-CoA => Malonyl-[acyl-carrier protein]. Malonyl-CoA + Acyl-carrier protein <=> CoA + Malonyl-[acyl-carrier protein] (R01626, EC 2.3.1.39). Catalysed by [acyl-carrier-protein] S-malonyltransferase: fabD (EGM87_02370).
3. From the substrate of step 1: Acetyl-CoA => Acetyl-[acyl-carrier protein]. Reaction R01624.
4. Acetyl-[acyl-carrier protein] + Malonyl-[acyl-carrier protein] => Acetoacetyl-[acp]. Reaction R04355 (fabF), as in step 1 of reaction sequence 1.
  Alternative to steps 3-4: Acetyl-CoA + Malonyl-[acyl-carrier protein] => Acetoacetyl-[acp]. Acetyl-CoA + Malonyl-[acyl-carrier protein] <=> Acetoacetyl-[acp] + CoA + CO2 (R10707, EC 2.3.1.180). Catalysed by 3-oxoacyl-[acyl-carrier-protein] synthase III: EGM87_16350.

Further reactions:
  Hexadecanoic acid => Palmitoyl-CoA. ATP + Hexadecanoic acid + CoA <=> AMP + Palmitoyl-CoA + Diphosphate (R01280, EC 6.2.1.3). Catalysed by long-chain-fatty-acid---CoA ligase: EGM87_04090, EGM87_08575, EGM87_14290, EGM87_19955.
  Acyl-[acyl-carrier protein] + Malonyl-[acyl-carrier protein] => 3-Oxoacyl-[acyl-carrier protein]. Acyl-[acyl-carrier protein] + Malonyl-[acyl-carrier protein] <=> 3-Oxoacyl-[acyl-carrier protein] + CO2 + Acyl-carrier protein (R02768, EC 2.3.1.179). Catalysed by 3-oxoacyl-[acyl-carrier-protein] synthase II: fabF.
  3-Oxoacyl-[acyl-carrier protein] <=> (3R)-3-Hydroxyacyl-[acyl-carrier protein]. (3R)-3-Hydroxyacyl-[acyl-carrier protein] + NADP+ <=> 3-Oxoacyl-[acyl-carrier protein] + NADPH + H+ (R02767, EC 1.1.1.100). Catalysed by 3-oxoacyl-[acyl-carrier protein] reductase: fabG, EGM87_04105, EGM87_05295, EGM87_05450, EGM87_18675, EGM87_20275.
  (3R)-3-Hydroxyacyl-[acyl-carrier protein] <=> trans-2,3-Dehydroacyl-[acyl-carrier protein]. (3R)-3-Hydroxyacyl-[acyl-carrier protein] <=> trans-2,3-Dehydroacyl-[acyl-carrier protein] + H2O (R10208, EC 4.2.1.59). Catalysed by 3-hydroxyacyl-[acyl-carrier-protein] dehydratase: fabZ.
  trans-2,3-Dehydroacyl-[acyl-carrier protein] <=> Acyl-[acyl-carrier protein]. Acyl-[acyl-carrier protein] + NAD+ <=> trans-2,3-Dehydroacyl-[acyl-carrier protein] + NADH + H+ (R01403, EC 1.3.1.9). Catalysed by enoyl-[acyl-carrier protein] reductase I: fabI; enoyl-[acyl-carrier protein] reductase II: EGM87_10195.
  trans-2,3-Dehydroacyl-[acyl-carrier protein] <=> Acyl-[acyl-carrier protein]. Acyl-[acyl-carrier protein] + NADP+ <=> trans-2,3-Dehydroacyl-[acyl-carrier protein] + NADPH + H+ (R01404, EC 1.3.1.10). Catalysed by enoyl-[acyl-carrier protein] reductase I: fabI.
  Hexadecanoyl-[acp] + Malonyl-[acyl-carrier protein] => 3-Oxostearoyl-[acp]. Hexadecanoyl-[acp] + Malonyl-[acyl-carrier protein] <=> 3-Oxostearoyl-[acp] + Acyl-carrier protein + CO2 (R07762, EC 2.3.1.179). Catalysed by 3-oxoacyl-[acyl-carrier-protein] synthase II: fabF.
  3-Oxostearoyl-[acp] <=> (3R)-3-Hydroxyoctadecanoyl-[acyl-carrier protein]. 3-Oxostearoyl-[acp] + NADPH + H+ <=> (3R)-3-Hydroxyoctadecanoyl-[acyl-carrier protein] + NADP+ (R07763, EC 1.1.1.100). Catalysed by 3-oxoacyl-[acyl-carrier protein] reductase: fabG, EGM87_04105, EGM87_05295, EGM87_05450, EGM87_18675, EGM87_20275.
  (3R)-3-Hydroxyoctadecanoyl-[acyl-carrier protein] <=> (2E)-Octadecenoyl-[acp]. (3R)-3-Hydroxyoctadecanoyl-[acyl-carrier protein] <=> (2E)-Octadecenoyl-[acp] + H2O (R07764, EC 2.3.1.-, 4.2.1.-). Catalysed by 3-hydroxyacyl-[acyl-carrier-protein] dehydratase: fabZ.
  (2E)-Octadecenoyl-[acp] <=> Octadecanoyl-[acyl-carrier protein]. (2E)-Octadecenoyl-[acp] + NADH + H+ <=> Octadecanoyl-[acyl-carrier protein] + NAD+ (R07765, EC 1.3.1.9). Catalysed by enoyl-[acyl-carrier protein] reductase I: fabI; enoyl-[acyl-carrier protein] reductase II: EGM87_10195.
  Long-chain fatty acid => Long-chain acyl-CoA. ATP + Long-chain fatty acid + CoA <=> AMP + Diphosphate + Long-chain acyl-CoA (R00390, EC 6.2.1.3). Catalysed by long-chain-fatty-acid---CoA ligase: EGM87_04090, EGM87_08575, EGM87_14290, EGM87_19955.

The pathway described above: Fatty acid biosynthesis - Sphingobium sp. RSMS
KEGG pathway sprs00061
Class: Metabolism > Lipid metabolism

Modules complete in this genome:
  beta-Oxidation, acyl-CoA synthesis (M00086)
  Fatty acid biosynthesis, elongation (M00083)
